Cardiolipin Biosynthesis CL(a-13:0/i-12:0/i-13:0/i-24:0) (SMP0045399, PW046305)

Organism: Homo sapiens
Category: Disease

Description:
Cardiolipin (CL) is an important component of the inner mitochondrial membrane where it constitutes about 20% of the total lipid composition. It is essential for the optimal function of numerous enzymes that are involved in mitochondrial energy metabolism. (Wikipedia) Cardiolipin biosynthesis occurs mainly in the mitochondria, but there also exists an alternative synthesis route for CDP-diacylglycerol that takes place in the endoplasmic reticulum. This second route may supplement this pathway. All membrane-localized enzymes are coloured dark green in the image. First, dihydroxyacetone phosphate (or glycerone phosphate) from glycolysis is used by the cytosolic enzyme glycerol-3-phosphate dehydrogenase [NAD(+)] to synthesize sn-glycerol 3-phosphate. Second, the mitochondrial outer membrane enzyme glycerol-3-phosphate acyltransferase esterifies an acyl-group to the sn-1 position of sn-glycerol 3-phosphate to form 1-acyl-sn-glycerol 3-phosphate (lysophosphatidic acid or LPA). Third, the enzyme 1-acyl-sn-glycerol-3-phosphate acyltransferase converts LPA into phosphatidic acid (PA or 1,2-diacyl-sn-glycerol 3-phosphate) by esterifying an acyl-group to the sn-2 position of the glycerol backbone. PA is then transferred to the inner mitochondrial membrane to continue cardiolipin synthesis. Fourth, magnesium-dependent phosphatidate cytidylyltransferase catalyzes the conversion of PA into CDP-diacylglycerol. Fifth, CDP-diacylglycerol--glycerol-3-phosphate 3-phosphatidyltransferase synthesizes phosphatidylglycerophosphate (PGP). Sixth, phosphatidylglycerophosphatase and protein-tyrosine phosphatase dephosphorylates PGP to form phosphatidylglycerol (PG). Last, cardiolipin synthase catalyzes the synthesis of cardiolipin by transferring a phosphatidyl group from a second CDP-diacylglycerol to PG. It requires a divalent metal cation cofactor. Newly synthesized cardiolipins undergo remodeling, a process carried out by the enzyme tafazzin. A mutated tafazzin gene disrupts this post-synthetic remodeling and causes Barth syndrome (BTHS), an X-linked human disease (PMID: 16973164). BTHS patients seem to lack acyl specificity and consequently, many potential cardiolipin species can exist (PMID: 16226238).

Steps:
1. NADH + Dihydroxyacetone phosphate + Hydrogen Ion => NAD + Glycerol 3-phosphate; catalysed by Glycerol-3-phosphate dehydrogenase [NAD(+)], cytoplasmic (GPD1)
2. Anteisotridecanoyl-CoA + Glycerol 3-phosphate => Coenzyme A + LPA(a-13:0/0:0); catalysed by Glycerol-3-phosphate acyltransferase 1, mitochondrial (GPAM)
3. Isododecanoyl-CoA + LPA(a-13:0/0:0) => Coenzyme A + PA(a-13:0/i-12:0); catalysed by 1-acyl-sn-glycerol-3-phosphate acyltransferase epsilon (AGPAT5)
4. PA(a-13:0/i-12:0) + Cytidine triphosphate => CDP-DG(a-13:0/i-12:0) + Pyrophosphate; catalysed by Phosphatidate cytidylyltransferase 2 (CDS2); EC 2.7.7.41
5. CDP-DG(a-13:0/i-12:0) + Glycerol 3-phosphate => Cytidine monophosphate + PGP(a-13:0/i-12:0); catalysed by CDP-diacylglycerol--glycerol-3-phosphate 3-phosphatidyltransferase, mitochondrial (PGS1); EC 2.7.8.5
6. Water + PGP(a-13:0/i-12:0) => PG(a-13:0/i-12:0) + Phosphate; catalysed by Phosphatidylglycerophosphatase and protein-tyrosine phosphatase 1 (PTPMT1)
7. CDP-DG(i-13:0/i-24:0) + PG(a-13:0/i-12:0) => Cytidine monophosphate + CL(a-13:0/i-12:0/i-13:0/i-24:0); catalysed by Cardiolipin synthase (CRLS1)

Linked pathways:
Glycolysis via Dihydroxyacetone phosphate

Proteins:
Phosphatidate cytidylyltransferase 2 (CDS2, O95674); Cardiolipin synthase (CRLS1, Q9UJA2); CDP-diacylglycerol--glycerol-3-phosphate 3-phosphatidyltransferase, mitochondrial (PGS1, Q32NB8); Glycerol-3-phosphate acyltransferase 1, mitochondrial (GPAM, Q9HCL2); Glycerol-3-phosphate dehydrogenase [NAD(+)], cytoplasmic (GPD1, P21695); Phosphatidylglycerophosphatase and protein-tyrosine phosphatase 1 (PTPMT1, Q8WUK0); 1-acyl-sn-glycerol-3-phosphate acyltransferase epsilon (AGPAT5, Q9NUQ2)

Metabolites:
Anteisotridecanoyl-CoA; CDP-DG(a-13:0/i-12:0); CDP-DG(i-13:0/i-24:0); CL(a-13:0/i-12:0/i-13:0/i-24:0); Coenzyme A; Cytidine monophosphate; Cytidine triphosphate; Dihydroxyacetone phosphate; Glycerol 3-phosphate; Hydrogen Ion; Isododecanoyl-CoA; LPA(a-13:0/0:0); NAD; NADH; PA(a-13:0/i-12:0); PG(a-13:0/i-12:0); PGP(a-13:0/i-12:0); Phosphate; Pyrophosphate; Water

References:
PMID 16678169, PMID 21173190, PMID 22409430, PMID 18238778, PMID 16460752, PMID 24549054, PMID 7772607, PMID 14702039, PMID 17974005